Glycerophospholipid metabolism in an organism or community that the file does not name
Subsystem of ModelinRefCondition_mgdg183_6_9_12_c (bgoli/cbmpy-dev), a genome-scale metabolic model of an organism or community that the file does not name. It holds 24 reactions.
The model file names no subsystems; reactions are grouped by the subsystem or pathway that their identifiers have in BiGG, VMH, KEGG or MetaCyc, so a group may be only a fragment of its pathway.

- cis-hexadec-9-enoyl-[acyl-carrier protein] (n-C16_1) + Glycerol 3-phosphate → acyl carrier protein + 1-hexadec-9-enoyl-sn-glycerol 3-phosphate in the cytosol. glycerol-3-phosphate acyltransferase (C16_1) (EC 2.3.1.15), no gene assigned.
- cis-hexadec-9-enoyl-[acyl-carrier protein] (n-C16_1) + 1-hexadec-9-enoyl-sn-glycerol 3-phosphate → acyl carrier protein + 1,2-dihexadec-9-enoyl-sn-glycerol 3-phosphate in the cytosol. 1-hexadec-7-enoyl-sn-glycerol 3-phosphate O-acyltransferase (n-C16_1) (EC 2.3.1.51), no gene assigned.
- H2O + 1,2-dihexadec-9-enoyl-sn-glycerol 3-phosphate → Phosphate + 1,2-Diacyl-sn-glycerol (dihexadec-9-enoyl, n-C16_1) in the cytosol. Phosphatidate phosphatase (n-C16_1), no gene assigned.
- H+ + 1,2-dihexadec-9-enoyl-sn-glycerol 3-phosphate + CTP → Diphosphate + CDP-1,2-dihexadec-9-enoylglycerol in the cytosol. CDP-diacylglycerol synthetase (n-C16_1) (EC 2.7.7.41), no gene assigned.
- CDP-1,2-dihexadec-9-enoylglycerol + Glycerol 3-phosphate → H+ + CMP + Phosphatidylglycerophosphate (dihexadec-9-enoyl, n-C16_1) in the cytosol. Phosphatidylglycerol synthase (n-C16_1) (EC 2.7.8.5), no gene assigned.
- H2O + Phosphatidylglycerophosphate (dihexadec-9-enoyl, n-C16_1) → Phosphate + Phosphatidylglycerol (dihexadec-9-enoyl, n-C16_1) in the cytosol. phosphatidylglycerol phosphate phosphatase (n-C16_1) (EC 3.1.3.27), no gene assigned.
- Palmitoyl-ACP (n-C16_0ACP) + Glycerol 3-phosphate → acyl carrier protein + 1-hexadecanoyl-sn-glycerol 3-phosphate in the cytosol. glycerol-3-phosphate acyltransferase (C16_0) (EC 2.3.1.15), no gene assigned.
- Palmitoyl-ACP (n-C16_0ACP) + 1-hexadecanoyl-sn-glycerol 3-phosphate → acyl carrier protein + 1,2-dihexadecanoyl-sn-glycerol 3-phosphate in the cytosol. 1-hexadecanoyl-sn-glycerol 3-phosphate O-acyltransferase (n-C16_0) (EC 2.3.1.51), no gene assigned.
- H+ + 1,2-dihexadecanoyl-sn-glycerol 3-phosphate + CTP → Diphosphate + CDP-1,2-dihexadecanoylglycerol in the cytosol. CDP-diacylglycerol synthetase (n-C16_0) (EC 2.7.7.41), no gene assigned.
- CDP-1,2-dihexadecanoylglycerol + Glycerol 3-phosphate → H+ + CMP + Phosphatidylglycerophosphate (dihexadecanoyl, n-C16_0) in the cytosol. Phosphatidylglycerol synthase (n-C16_0) (EC 2.7.8.5), no gene assigned.
- H2O + Phosphatidylglycerophosphate (dihexadecanoyl, n-C16_0) → Phosphate + Phosphatidylglycerol (dihexadecanoyl, n-C16_0) in the cytosol. phosphatidylglycerol phosphate phosphatase (n-C16_0) (EC 3.1.3.27), no gene assigned.
- H2O + 1,2-dihexadecanoyl-sn-glycerol 3-phosphate → Phosphate + 1,2-Diacyl-sn-glycerol (dihexadecanoyl, n-C16_0) in the cytosol. Phosphatidate phosphatase (n-C16_0) (EC 3.1.3.4), no gene assigned.
- cis-octadec-11-enoyl-[acyl-carrier protein] (n-C18_1) + Glycerol 3-phosphate → acyl carrier protein + 1-octadec-11-enoyl-sn-glycerol 3-phosphate in the cytosol. glycerol-3-phosphate acyltransferase (C18_1) (EC 2.3.1.15), no gene assigned.
- 1-octadec-11-enoyl-sn-glycerol 3-phosphate + cis-octadec-11-enoyl-[acyl-carrier protein] (n-C18_1) → acyl carrier protein + 1,2-dioctadec-11-enoyl-sn-glycerol 3-phosphate in the cytosol. 1-octadec-7-enoyl-sn-glycerol 3-phosphate O-acyltransferase (n-C18_1) (EC 2.3.1.51), no gene assigned.
- H+ + 1,2-dioctadec-11-enoyl-sn-glycerol 3-phosphate + CTP → Diphosphate + CDP-1,2-dioctadec-11-enoylglycerol in the cytosol. CDP-diacylglycerol synthetase (n-C18_1) (EC 2.7.7.41), no gene assigned.
- CDP-1,2-dioctadec-11-enoylglycerol + Glycerol 3-phosphate → H+ + CMP + Phosphatidylglycerophosphate (dioctadec-11-enoyl, n-C18_1) in the cytosol. Phosphatidylglycerol synthase (n-C18_1) (EC 2.7.8.5), no gene assigned.
- H2O + Phosphatidylglycerophosphate (dioctadec-11-enoyl, n-C18_1) → Phosphate + Phosphatidylglycerol (dioctadec-enoyl, n-C18_1) in the cytosol. phosphatidylglycerol phosphate phosphatase (n-C18_1) (EC 3.1.3.27), no gene assigned.
- H2O + 1,2-dioctadec-11-enoyl-sn-glycerol 3-phosphate → Phosphate + 1,2-Diacyl-sn-glycerol (dioctadec-11-enoyl, n-C18_1) in the cytosol. Phosphatidate phosphatase (n-C18_1), no gene assigned.
- Octadecanoyl-ACP (n-C18_0ACP) + Glycerol 3-phosphate → acyl carrier protein + 1-octadecanoyl-sn-glycerol 3-phosphate in the cytosol. glycerol-3-phosphate acyltransferase (C18_0) (EC 2.3.1.15), no gene assigned.
- 1-octadecanoyl-sn-glycerol 3-phosphate + Octadecanoyl-ACP (n-C18_0ACP) → acyl carrier protein + 1,2-dioctadecanoyl-sn-glycerol 3-phosphate in the cytosol. 1-octadecanoyl-sn-glycerol 3-phosphate O-acyltransferase (n-C18_0) (EC 2.3.1.51), no gene assigned.
- H2O + 1,2-dioctadecanoyl-sn-glycerol 3-phosphate → Phosphate + 1,2-Diacyl-sn-glycerol (dioctadecanoyl, n-C18_0) in the cytosol. Phosphatidate phosphatase (n-C18_0), no gene assigned.
- H+ + 1,2-dioctadecanoyl-sn-glycerol 3-phosphate + CTP → Diphosphate + CDP-1,2-dioctadecanoylglycerol in the cytosol. CDP-diacylglycerol synthetase (n-C18_0) (EC 2.7.7.41), no gene assigned.
- CDP-1,2-dioctadecanoylglycerol + Glycerol 3-phosphate → H+ + CMP + Phosphatidylglycerophosphate (dioctadecanoyl, n-C18_0) in the cytosol. Phosphatidylglycerol synthase (n-C18_0) (EC 2.7.8.5), no gene assigned.
- H2O + Phosphatidylglycerophosphate (dioctadecanoyl, n-C18_0) → Phosphate + Phosphatidylglycerol (dioctadecanoyl, n-C18_0) in the cytosol. phosphatidylglycerol phosphate phosphatase (n-C18_0) (EC 3.1.3.27), no gene assigned.